Phosphatidylethanolamine Biosynthesis PE(20:2(11Z,14Z)/20:0) (PW168599)

Organism: Rattus norvegicus
Category: Metabolic
Propagated by homology from PW016345

Description
Phosphatidylethanolamines (PE) are a class of phospholipids that incorporate a phosphoric acid headgroup into a diacylglycerol backbone. They are the second most abundant phospholipid in eukaryotic cell membranes, and contrary to phosphatidylcholine, it is concentrated with phosphatidylserine in the cell membrane's inner leaflet. In Homo sapiens, there exist two phosphatidylethanolamine biosynthesis pathways. In the visualization, all enzymes that are dark green in colour are membrane-localized. The first pathway synthesizes phosphatidylethanolamine from ethanolamine via the Kennedy pathway. First, the cytosol-localized enzyme choline/ethanolamine kinase catalyzes the conversion of choline into phosphocholine. Second, choline-phosphate cytidylyltransferase, localized to the endoplasmic reticulum membrane, catalyzes the conversion of phosphocholine to CDP-choline. Last, choline/ethanolaminephosphotransferase catalyzes phosphatidylcholine biosynthesis from CDP-choline. It requires either magnesium or manganese ions as cofactors. Phosphatidylethanolamine is also synthesized from phosphatidylserine at the mitochondrial inner membrane by phosphatidylserine decarboxylase. Phosphatidylserine, itself, is synthesized using a base-exchange reaction with phosphatidylcholine. This reaction is catalyzed by phosphatidylserine synthase which is located in the endoplasmic reticulum membrane.

Proteins
Choline/ethanolamine kinase; Choline-phosphate cytidylyltransferase B; PhosphatidylSerine SYnthase; Choline/EthanolaminePhosphoTransferase

Genes in the diagram
Etnk2, Pcyt1b, Ptdss1, Pisd, Selenoi

Metabolites
Adenosine diphosphate; Adenosine triphosphate; Carbon dioxide; CDP-ethanolamine; Choline; Cytidine monophosphate; Cytidine triphosphate; DG(20:2(11Z,14Z)/20:0/0:0); Ethanolamine; Hydrogen Ion; L-Serine; O-Phosphoethanolamine; PC(20:2(11Z,14Z)/20:0); PE(20:2(11Z,14Z)/20:0); Phosphatidylcholine; PS(20:2(11Z,14Z)/20:0); Pyrophosphate

Reactions among these elements
1. Ethanolamine + Adenosine triphosphate => O-Phosphoethanolamine + Adenosine diphosphate + Hydrogen Ion; enzyme: Choline/ethanolamine kinase (Chka)
2. CDP-ethanolamine + DG(20:2(11Z,14Z)/20:0/0:0) => Cytidine monophosphate + PE(20:2(11Z,14Z)/20:0); enzyme: Choline/ethanolaminephosphotransferase
3. PC(20:2(11Z,14Z)/20:0) + L-Serine => Choline + PS(20:2(11Z,14Z)/20:0); enzyme: Phosphatidylserine synthase
4. PS(20:2(11Z,14Z)/20:0) => PE(20:2(11Z,14Z)/20:0) + Carbon dioxide; enzyme: Phosphatidylserine decarboxylase